AGORA2 Enterococcus faecalis ATCC 35038: Glyoxylate and dicarboxylate metabolism
Organism: Enterococcus faecalis ATCC 35038
5 reactions and 6 genes.

1. 2-Hydroxy-3-oxoadipate glyoxylate-lyase (carboxylating) (2H3OGL)
   2-Hydroxy-3-oxoadipate + CO2 <-> 2-Oxoglutarate + glyoxylate + H+  (cytosol)
   Genes: WMK_RS05775

2. Glyoxylate Oxidase (GLXO1)
   glyoxylate + H2O + NAD+ -> 2 H+ + NADH + oxalate(2-)  (cytosol)
   Genes: WP_002357511.1 or WP_002367645.1

3. Phosphoglycolate Phosphatase (PGLYCP), EC 3.1.3.18
   2-phosphonatoglycolate(3-) + H2O -> glycolate + phosphate  (cytosol)
   Genes: WMK_RS16235

4. tartronate semialdehyde reductase irreversible (TRSAR)
   2-Hydroxy-3-oxopropanoate + H+ + NADH -> D-glycerate + NAD+  (cytosol)
   Genes: (WP_002356274.1 or WMK_RS16080) or (WMK_RS16080 or WP_002356274.1)

5. tartronate semialdehyde reductase, NADP (TRSARry), EC 1.1.1.60
   2-Hydroxy-3-oxopropanoate + H+ + NADPH <-> D-glycerate + NADP+  (cytosol)
   Genes: (WP_002356274.1 or WMK_RS16080) or (WMK_RS16080 or WP_002356274.1)